One subsystem of Lactobacillus johnsonii strain LJ0 (Tjmoutinho/Lactobacillus), a genome-scale metabolic model of Lactobacillus johnsonii: 4 reactions and 3 genes.
The model file names no subsystems; reactions are grouped by the subsystem or pathway that their identifiers have in BiGG, VMH, KEGG or MetaCyc, so a group may be only a fragment of its pathway.

reaction | equation | compartment | EC | gene rule | PMID
rxn04779 | H2O + H+ + Cyromazine <-> NH3 + N-Cyclopropylammeline | cytosol | 3.5.4.- | 33959_._304_._peg_._1217 | -
rxn04780 | H2O + H+ + N-Cyclopropylammeline <-> NH3 + N-Cyclopropylammelide | cytosol | 3.5.4.- | 33959_._304_._peg_._1217 | -
rxn04781 | H2O + H+ + N-Cyclopropylammelide <-> Cyanuric acid + Cyclopropylamine | cytosol | 3.5.4.- | 33959_._304_._peg_._1217 | -
biuret amidohydrolase | H2O + Biuret <-> NH3 + Allophanate | cytosol | 3.5.1.84 | 33959_._304_._peg_._1401 or 33959_._304_._peg_._459 | -

Genes: 33959_._304_._peg_._1217, 33959_._304_._peg_._1401, 33959_._304_._peg_._459

Subsystem: Atrazine degradation